Pathway: Nitrogen metabolism - Staphylococcus aureus subsp. aureus 55/2053
KEGG pathway saua00910
Organism: Staphylococcus aureus subsp. aureus 55/2053 (Prokaryotes > Bacteria > Bacilli > Staphylococcus)
Derived from the reference map by orthology, which does not show that the pathway is active here.
Class: Metabolism > Energy metabolism

The biological process of the nitrogen cycle is a complex interplay among different microorganisms catalyzing different reactions, where nitrogen is found in various oxidation states ranging from +5 in nitrate to -3 in ammonia. The core nitrogen cycle involves four reduction pathways and two oxidation pathways. Nitrogen fixation is the process of reducing atmospheric molecular nitrogen to ammonia, a biologically useful reduced form incorporated into amino acids and other vital compounds. The ability of fixing atmospheric nitrogen by the nitrogenase enzyme complex is present in restricted prokaryotes (diazotrophs). The other reduction pathways are assimilatory nitrate reduction and dissimilatory nitrate reduction both for conversion to ammonia, and denitrification. Denitrification is a respiration in which nitrate or nitrite is reduced as a terminal electron acceptor under low oxygen or anoxic conditions, producing gaseous nitrogen compounds (N2, NO and N2O) to the atmosphere. The two oxidation pathways are nitrification and anaerobic ammonium oxidation (anammox). Nitrification is the oxidation of ammonia (NH3) with oxygen into nitrite followed by the oxidation of nitrite into nitrate. The first step is performed by ammonia-oxidizing microorganisms (e.g., Nitrosomonas and Nitrosococcus) and the second step by nitrite-oxidizing microorganisms (e.g., Nitrobacter). Anammox is a biochemical process of oxidizing ammonium (NH4+) into dinitrogen gas (N2) using nitrite as an electron acceptor. It occurs in the anammoxosome, a membrane bound compartment inside the cytoplasm, of anammox bacteria (e.g., Planctomycetes).

## Assimilatory nitrate reduction, nitrate => ammonia (module M00531, partly present)
(1) Nitrate <=> Nitrite. Nitrite + Acceptor + H2O <=> Nitrate + Reduced acceptor (R00798, EC 1.7.99.-). Catalysed by nitrate reductase / nitrite oxidoreductase, alpha subunit: SAAG_00224; nitrate reductase / nitrite oxidoreductase, beta subunit: SAAG_00223; nitrate reductase gamma subunit: SAAG_00221.
(2) Nitrite => Ammonia. Ammonia + 3 NAD+ + 2 H2O <=> Nitrite + 3 NADH + 3 H+ (R00787, EC 1.7.1.4). Catalysed by nitrite reductase [NAD(P)H] small subunit: SAAG_00226; nitrite reductase [NAD(P)H] large subunit: SAAG_00227. Alternatively: Ammonia + 3 NADP+ + 2 H2O <=> Nitrite + 3 NADPH + 3 H+ (R00789, EC 1.7.1.4). Catalysed by nitrite reductase [NAD(P)H] small subunit: SAAG_00226; nitrite reductase [NAD(P)H] large subunit: SAAG_00227.

## Further reactions
* Nitric oxide => Nitrous oxide. 2 Nitric oxide + 2 Ferrocytochrome c + 2 H+ <=> Nitrous oxide + 2 Ferricytochrome c + H2O (R00294, EC 1.7.2.5). Catalysed by nitric oxide reductase subunit B: SAAG_00745.
* Nitrate => Nitrite. Nitrate + Hydroquinone <=> Nitrite + Quinone + H2O (R09497, EC 1.7.5.1). Catalysed by nitrate reductase / nitrite oxidoreductase, alpha subunit: SAAG_00224; nitrate reductase / nitrite oxidoreductase, beta subunit: SAAG_00223; nitrate reductase gamma subunit: SAAG_00221.
* Carbamoyl phosphate => Carbamate. ATP + Carbamate <=> ADP + Carbamoyl phosphate (R01395, EC 2.7.2.2). Catalysed by carbamate kinase: SAAG_00454, SAAG_01766.
* Ammonia => L-Glutamine. ATP + L-Glutamate + Ammonia <=> ADP + Orthophosphate + L-Glutamine (R00253, EC 6.3.1.2). Catalysed by glutamine synthetase: SAAG_01906.
* L-Glutamate <=> Ammonia. L-Glutamate + NAD+ + H2O <=> 2-Oxoglutarate + Ammonia + NADH + H+ (R00243, EC 1.4.1.2). Catalysed by glutamate dehydrogenase: SAAG_01311.
* L-Glutamate <=> Ammonia. L-Glutamate + NADP+ + H2O <=> 2-Oxoglutarate + Ammonia + NADPH + H+ (R00248, EC 1.4.1.13). Catalysed by glutamate synthase (NADPH) large chain: SAAG_00926; glutamate synthase (NADPH) small chain: SAAG_00927.
* L-Glutamine => L-Glutamate. 2 L-Glutamate + NADP+ <=> L-Glutamine + 2-Oxoglutarate + NADPH + H+ (R00114, EC 1.4.1.13). Catalysed by glutamate synthase (NADPH) large chain: SAAG_00926; glutamate synthase (NADPH) small chain: SAAG_00927.
* 2-Nitropropane => Nitrite. Ethylnitronate + Oxygen + Reduced FMN <=> Acetaldehyde + Nitrite + FMN + H2O (R00025, EC 1.13.12.16). Catalysed by nitronate monooxygenase: SAAG_01273.

## Compounds on the reference map, across all species
Oxygen; CO2; Ammonia; L-Glutamate; Formate; L-Glutamine; Nitrite; Carbamoyl phosphate; Hydroxylamine; Nitrate; HCO3-; Formamide; Nitric oxide; Nitrogen; Nitrile; Nitrous oxide; Cyanate; Carbamate; Hydrazine; Nitroalkane

## Related pathways
* Arginine biosynthesis; Alanine, aspartate and glutamate metabolism; Cyanoamino acid metabolism; Glyoxylate and dicarboxylate metabolism; Methane metabolism; Other carbon fixation pathways
